One subsystem of Path2Models BMID000000142437, a genome-scale metabolic model of Chlamydia trachomatis serovar G (strain G/11222): 13 reactions and 20 genes.
The model assigns no subsystems; reactions are grouped by the KEGG pathway of their KEGG reaction, so a group may be only a fragment of its pathway. Arrows are two-way because the pipeline did not curate directions.

1. protoheme ferro-lyase (protoporphyrin-forming), EC 4.99.1.1
   2 H(+) + heme b <-> Fe(2+) + Protoporphyrin  (intracellular)
   Genes: G11222_02555 or MetaCyc_GJU4_515_MONOMER

2. protoporphyrinogen-IX:oxygen oxidoreductase, EC 1.3.3.4
   3 hydrogen peroxide + Protoporphyrin <-> protoporphyrinogen(2-) + 3 dioxygen  (intracellular)
   Genes: G11222_03965 or MetaCyc_GJU4_790_MONOMER

3. Coproporphyrinogen:oxygen oxidoreductase(decarboxylating), EC 1.3.3.3
   2 H(+) + dioxygen + coproporphyrinogen III(4-) <-> 2 CO(2) + 2 H2O + protoporphyrinogen(2-)  (intracellular)
   Genes: G11222_00275 or G11222_03970 or MetaCyc_GJU4_791_MONOMER

4. coproporphyrinogen-III:S-adenosyl-L-methionine oxidoreductase(decarboxylating), EC 1.3.99.22
   2 CO(2) + 2 5'-deoxyadenosine + protoporphyrinogen(2-) + 2 L-methionine zwitterion <-> 2 S-adenosyl-L-methionine + coproporphyrinogen III(4-)  (intracellular)
   Genes: G11222_00275 or G11222_03970 or MetaCyc_GJU4_55_MONOMER

5. Uroporphyrinogen-III carboxy-lyase, EC 4.1.1.37
   4 H(+) + uroporphyrinogen III(8-) <-> 4 CO(2) + coproporphyrinogen III(4-)  (intracellular)
   Genes: G11222_03975 or MetaCyc_GJU4_792_MONOMER

6. Uroporphyrinogen I carboxy-lyase, EC 4.1.1.37
   4 H(+) + uroporphyrinogen I <-> 4 CO(2) + coproporphyrinogen I  (intracellular)
   Genes: G11222_03975 or MetaCyc_GJU4_792_MONOMER

7. protoporphyrinogen IX:menaquinone oxidoreductase, EC 1.3.5.3
   Protoporphyrin + 3 Menaquinol <-> protoporphyrinogen(2-) + 3 Menaquinone  (intracellular)
   Genes: G11222_03965

8. Hydroxymethylbilane hydro-lyase(cyclizing), EC 4.2.1.75
   H2O + uroporphyrinogen III(8-) <-> preuroporphyrinogen(8-)  (intracellular)
   Genes: G11222_02250

9. porphobilinogen:(4-[2-carboxyethyl]-3-[carboxymethyl]pyrrol-2-yl)methyltransferase (hydrolysing), EC 2.5.1.61, 4.2.1.24, 4.3.1.8
   H2O + 4 porphobilinogen(1-) <-> 4 NH4(+) + preuroporphyrinogen(8-)  (intracellular)
   Genes: G11222_01535

10. 5-aminolevulinate hydro-lyase (adding 5-aminolevulinate and cyclizing; porphobilinogen-forming), EC 4.2.1.24
   H(+) + 2 H2O + porphobilinogen(1-) <-> 2 5-aminolevulinate  (intracellular)
   Genes: G11222_03350 or MetaCyc_GJU4_667_MONOMER

11. (S)-4-Amino-5-oxopentanoate 4,5-aminomutase, EC 5.4.3.8
   5-aminolevulinate <-> (S)-4-amino-5-oxopentanoic acid zwitterion  (intracellular)
   Genes: G11222_01075 or MetaCyc_GJU4_221_MONOMER

12. L-glutamate-semialdehyde: NADP+ oxidoreductase(L-glutamyl-tRNA(Glu)-forming), EC 1.2.1.70
   H(+) + NADPH + L-glutamyl-tRNA(Glu) <-> (S)-4-amino-5-oxopentanoic acid zwitterion + NADP(+) + tRNA(Glu)  (intracellular)
   Genes: G11222_03515 or MetaCyc_GJU4_699_MONOMER

13. L-glutamate:tRNA(Glu) ligase (AMP-forming), EC 6.1.1.17, 6.1.1.24
   ATP + L-glutamate + tRNA(Glu) <-> diphosphate(3-) + AMP + L-glutamyl-tRNA(Glu)  (intracellular)
   Genes: G11222_02320 or MetaCyc_GJU4_472_MONOMER

Subsystem: Porphyrin and chlorophyll metabolism